One subsystem of AGORA2 Butyricicoccus nov ERR2221182, a genome-scale metabolic model of Butyricicoccus nov ERR2221182, version 2.01: 147 reactions and 16 genes (part 1 of 2).

1. 14-methyl-hexa-decanoyl-ACP[acyl-carrier-protein] transferase, EC 2.3.1.180
   14-methyl-hexa-decanoyl-ACP + CoA ⇌ acyl carrier protein + fa12coa,Anteiso-C17:0 CoA Anteisoheptadecanoyl-CoA  (cytosol)
   Genes: ERR2221182.contigs.RAST.CDS.3096
   MetaNetX MNXR53361

2. 2-methylbutanoyl-CoA[acyl-carrier-protein] transferase, EC 2.3.1.180
   2-methylbutanoyl-CoA(4-) + acyl carrier protein ⇌ 2-methylbutanoyl-ACP,2-methylbutyryl-ACP + CoA  (cytosol)
   Genes: ERR2221182.contigs.RAST.CDS.3096
   MetaNetX MNXR53357

3. 12-methyl-tetra-decanoyl-ACP[acyl-carrier-protein] transferase, EC 2.3.1.180
   12-methyl-tetra-decanoyl-ACP + CoA ⇌ acyl carrier protein + fa4coa,Anteiso-C15:0 CoA Anteisopentadecanoyl-CoA  (cytosol)
   Genes: ERR2221182.contigs.RAST.CDS.3096
   MetaNetX MNXR53360

4. 2-methylpropionyl-CoA[acyl-carrier-protein] transferase, EC 2.3.1.180
   acyl carrier protein + isobutyryl-CoA(4-) ⇌ 2-methylpropionyl-ACP,isobutyryl-ACP + CoA  (cytosol)
   Genes: ERR2221182.contigs.RAST.CDS.3096
   MetaNetX MNXR53359

5. 14-methyl-pentadecanoyl-ACP[acyl-carrier-protein] transferase, EC 2.3.1.180
   14-methyl-pentadecanoyl-ACP + CoA ⇌ acyl carrier protein + fa6coa,Iso-C16:0 CoA Isohexadecanoyl-CoA  (cytosol)
   Genes: ERR2221182.contigs.RAST.CDS.3096
   MetaNetX MNXR53365

6. 15-methyl-hexa-decanoyl-ACP[acyl-carrier-protein] transferase, EC 2.3.1.180
   15-methyl-hexa-decanoyl-ACP + CoA ⇌ acyl carrier protein + fa11coa, Iso-C17:0 CoA Isoheptadecanoyl-CoA  (cytosol)
   Genes: ERR2221182.contigs.RAST.CDS.3096
   MetaNetX MNXR53363

7. 13-methyl-tetra-decanoyl-ACP[acyl-carrier-protein] transferase, EC 2.3.1.180
   13-methyl-tetra-decanoyl-ACP + CoA ⇌ acyl carrier protein + fa3coa,Iso-C15:0 CoA Isopentadecanoyl-CoA  (cytosol)
   Genes: ERR2221182.contigs.RAST.CDS.3096
   MetaNetX MNXR53362

8. 12-methyl-tridecanoyl-ACP[acyl-carrier-protein] transferase, EC 2.3.1.180
   12-methyl-tridecanoyl-ACP + CoA ⇌ acyl carrier protein + fa1coa,Iso-C14:0 CoA Isotetradecanoyl-CoA  (cytosol)
   Genes: ERR2221182.contigs.RAST.CDS.3096
   MetaNetX MNXR53364

9. 3-methylbutanoyl-CoA[acyl-carrier-protein] transferase, EC 2.3.1.180
   acyl carrier protein + Isovaleryl-CoA ⇌ 3-methylbutanoyl-ACP,isovaleryl-ACP + CoA  (cytosol)
   Genes: ERR2221182.contigs.RAST.CDS.3096
   MetaNetX MNXR53358

10. hexadecanoyl-ACP[acyl-carrier-protein] transferase, EC 2.3.1.180
   CoA + Palmitoyl-ACP (n-C16:0ACP) ⇌ acyl carrier protein + Palmitoyl-CoA (n-C16:0CoA)  (cytosol)
   Genes: ERR2221182.contigs.RAST.CDS.3096
   MetaNetX MNXR78083

11. stearyl-ACP[acyl-carrier-protein] transferase, EC 2.3.1.180
   CoA + Octadecanoyl-ACP (n-C18:0ACP) ⇌ acyl carrier protein + Stearoyl-CoA (n-C18:0CoA)  (cytosol)
   Genes: ERR2221182.contigs.RAST.CDS.3096
   MetaNetX MNXR53368

12. tetradecanoyl-ACP[acyl-carrier-protein] transferase, EC 2.3.1.180
   CoA + Myristoyl-ACP (n-C14:0ACP) ⇌ acyl carrier protein + Tetradecanoyl-CoA (n-C14:0CoA)  (cytosol)
   Genes: ERR2221182.contigs.RAST.CDS.3096
   MetaNetX MNXR53366

13. myristoyl-1-acylglycerol-3-phosphate O-acyltransferase, EC 2.3.1.51
   1-tetradecanoyl-sn-glycerol 3-phosphate + Tetradecanoyl-CoA (n-C14:0CoA) → CoA + 1,2-ditetradecanoyl-sn-glycerol 3-phosphate  (cytosol)
   Genes: ERR2221182.contigs.RAST.CDS.1525 or ERR2221182.contigs.RAST.CDS.2525
   MetaNetX MNXR94333

14. CDP-diacylglycerol synthetase (n-C14:0), EC 2.7.7.41
   CTP + H+ + 1,2-ditetradecanoyl-sn-glycerol 3-phosphate → CDP-1,2-ditetradecanoylglycerol + Diphosphate  (cytosol)
   Genes: ERR2221182.contigs.RAST.CDS.344
   MetaNetX MNXR82152

15. Phosphatidylglycerol synthase (n-C14:0), EC 2.7.8.5
   CDP-1,2-ditetradecanoylglycerol + Glycerol 3-phosphate → CMP + H+ + Phosphatidylglycerophosphate (ditetradecanoyl, n-C14:0)  (cytosol)
   Genes: ERR2221182.contigs.RAST.CDS.108
   MetaNetX MNXR69693

16. stearoyl-1-acylglycerol-3-phosphate O-acyltransferase, EC 2.3.1.51
   1-octadecanoyl-sn-glycerol 3-phosphate + Stearoyl-CoA (n-C18:0CoA) → CoA + 1,2-dioctadecanoyl-sn-glycerol 3-phosphate  (cytosol)
   Genes: ERR2221182.contigs.RAST.CDS.1525 or ERR2221182.contigs.RAST.CDS.2525
   MetaNetX MNXR94334

17. CDP-diacylglycerol synthetase (n-C18:0), EC 2.7.7.41
   CTP + H+ + 1,2-dioctadecanoyl-sn-glycerol 3-phosphate → CDP-1,2-dioctadecanoylglycerol + Diphosphate  (cytosol)
   Genes: ERR2221182.contigs.RAST.CDS.344
   MetaNetX MNXR82154

18. Phosphatidylglycerol synthase (n-C18:0), EC 2.7.8.5
   CDP-1,2-dioctadecanoylglycerol + Glycerol 3-phosphate → CMP + H+ + Phosphatidylglycerophosphate (dioctadecanoyl, n-C18:0)  (cytosol)
   Genes: ERR2221182.contigs.RAST.CDS.108
   MetaNetX MNXR69698

19. phosphatidylglycerol phosphate phosphatase (n-C18:0), EC 3.1.3.27
   H2O + Phosphatidylglycerophosphate (dioctadecanoyl, n-C18:0) → Phosphatidylglycerol (dioctadecanoyl, n-C18:0) + phosphate  (cytosol)
   MetaNetX MNXR69686

20. stearoyl-cardiolipin synthase, EC 2.7.8.-
   2 Phosphatidylglycerol (dioctadecanoyl, n-C18:0) ⇌ cardiolipin (tetraoctadecanoyl, n-C18:0) + Glycerol  (cytosol)
   Genes: ERR2221182.contigs.RAST.CDS.1226 or ERR2221182.contigs.RAST.CDS.2509
   MetaNetX MNXR80555

21. myristoyl-cardiolipin synthase, EC 2.7.8.-
   2 Phosphatidylglycerol (ditetradecanoyl, n-C14:0) ⇌ cardiolipin (tetratetradecanoyl, n-C14:0) + Glycerol  (cytosol)
   Genes: ERR2221182.contigs.RAST.CDS.2509 or ERR2221182.contigs.RAST.CDS.1226
   MetaNetX MNXR94338

22. palmitoyl-cardiolipin synthase, EC 2.7.8.-
   2 Phosphatidylglycerol (dihexadecanoyl, n-C16:0) ⇌ cardiolipin (tetrahexadecanoyl, n-C16:0) + Glycerol  (cytosol)
   Genes: ERR2221182.contigs.RAST.CDS.1226 or ERR2221182.contigs.RAST.CDS.2509
   MetaNetX MNXR80553

23. anteisopentadecanoyl-cardiolipin synthase, EC 2.7.8.-
   2 Phosphatidylglycerol (12-methyl-tetradecanoyl, anteiso-C15) ⇌ cardiolipin (12-methyl-tetradecanoyl, anteiso-C15) + Glycerol  (cytosol)
   Genes: ERR2221182.contigs.RAST.CDS.1226 or ERR2221182.contigs.RAST.CDS.2509
   MetaNetX MNXR80560

24. anteisoheptadecanoyl-cardiolipin synthase, EC 2.7.8.-
   2 Phosphatidylglycerol (14-methyl-hexadecanoyl, anteiso-C17) ⇌ cardiolipin (14-methyl-hexadecanoyl, anteiso-C17) + Glycerol  (cytosol)
   Genes: ERR2221182.contigs.RAST.CDS.2509 or ERR2221182.contigs.RAST.CDS.1226
   MetaNetX MNXR80557

25. isotetradecanoyl-cardiolipin synthase, EC 2.7.8.-
   2 Phosphatidylglycerol (12-methyltridecanoyl, iso-C14) ⇌ cardiolipin (12-methyl-tridecanoyl, iso-C14) + Glycerol  (cytosol)
   Genes: ERR2221182.contigs.RAST.CDS.2509 or ERR2221182.contigs.RAST.CDS.1226
   MetaNetX MNXR80558

26. isopentadecanoyl-cardiolipin synthase, EC 2.7.8.-
   2 Phosphatidylglycerol (13-methyltetradecanoyl, iso-C15) ⇌ cardiolipin (13-methyl-tetradecanoyl, iso-C15) + Glycerol  (cytosol)
   Genes: ERR2221182.contigs.RAST.CDS.2509 or ERR2221182.contigs.RAST.CDS.1226
   MetaNetX MNXR80559

27. isohexadecanoyl-cardiolipin synthase, EC 2.7.8.-
   2 Phosphatidylglycerol (14-methylpentadecanoyl, iso-C16) ⇌ cardiolipin (14-methyl-pentadecanoyl, iso-C16) + Glycerol  (cytosol)
   Genes: ERR2221182.contigs.RAST.CDS.2509 or ERR2221182.contigs.RAST.CDS.1226
   MetaNetX MNXR80561

28. isoheptadecanoyl-cardiolipin synthase, EC 2.7.8.-
   2 Phosphatidylglycerol (15-methyl-hexadecanoyl, iso-C17) ⇌ cardiolipin (15-methyl-hexadecanoyl, iso-C17) + Glycerol  (cytosol)
   Genes: ERR2221182.contigs.RAST.CDS.1226 or ERR2221182.contigs.RAST.CDS.2509
   MetaNetX MNXR80556

29. Glycerol Kinase, EC 2.7.1.30
   ATP + Glycerol → ADP + Glycerol 3-phosphate + H+  (cytosol)
   Genes: ERR2221182.contigs.RAST.CDS.3278
   Rhea 21647; KEGG R00847; MetaNetX MNXR100348

30. glycerol-3-phosphate acyltransferase (C12:0), EC 2.3.1.15
   Dodecanoyl-ACP (n-C12:0ACP) + Glycerol 3-phosphate → 1-acyl-sn-glycerol 3-phosphate(2-) + acyl carrier protein  (cytosol)
   Genes: ERR2221182.contigs.RAST.CDS.1804 and ERR2221182.contigs.RAST.CDS.2863
   MetaNetX MNXR55513

31. 1-tetradecanoyl-sn-glycerol 3-phosphate O-acyltransferase (n-C12:0), EC 2.3.1.51
   1-acyl-sn-glycerol 3-phosphate(2-) + Dodecanoyl-ACP (n-C12:0ACP) → acyl carrier protein + 1,2-didodecanoyl-sn-glycerol 3-phosphate  (cytosol)
   Genes: ERR2221182.contigs.RAST.CDS.1525 or ERR2221182.contigs.RAST.CDS.2525
   MetaNetX MNXR68311

32. CDP-diacylglycerol synthetase (n-C12:0), EC 2.7.7.41
   CTP + H+ + 1,2-didodecanoyl-sn-glycerol 3-phosphate → CDP-1,2-didodecanoylglycerol + Diphosphate  (cytosol)
   Genes: ERR2221182.contigs.RAST.CDS.344
   MetaNetX MNXR68647

33. Phosphatidylglycerol synthase (n-C12:0), EC 2.7.8.5
   CDP-1,2-didodecanoylglycerol + Glycerol 3-phosphate → CMP + H+ + Phosphatidylglycerophosphate (didodecanoyl, n-C12:0)  (cytosol)
   Genes: ERR2221182.contigs.RAST.CDS.108
   MetaNetX MNXR69692

34. Lysophospholipase L1 (2-acylglycerophosphotidate, n-C12:0), EC 3.1.1.5
   1-acyl-sn-glycerol 3-phosphate(2-) + H2O → laurate + Glycerol 3-phosphate + H+  (cytosol)
   Genes: ERR2221182.contigs.RAST.CDS.1426
   MetaNetX MNXR3269

35. glycerol-3-phosphate acyltransferase (C14:0), EC 2.3.1.15
   Glycerol 3-phosphate + Myristoyl-ACP (n-C14:0ACP) → 1-tetradecanoyl-sn-glycerol 3-phosphate + acyl carrier protein  (cytosol)
   Genes: ERR2221182.contigs.RAST.CDS.2863 and ERR2221182.contigs.RAST.CDS.1804
   MetaNetX MNXR69065

36. 1-tetradecanoyl-sn-glycerol 3-phosphate O-acyltransferase (n-C14:0), EC 2.3.1.51
   1-tetradecanoyl-sn-glycerol 3-phosphate + Myristoyl-ACP (n-C14:0ACP) → acyl carrier protein + 1,2-ditetradecanoyl-sn-glycerol 3-phosphate  (cytosol)
   Genes: ERR2221182.contigs.RAST.CDS.2525 or ERR2221182.contigs.RAST.CDS.1525
   MetaNetX MNXR81582

37. Lysophospholipase L1 (2-acylglycerophosphotidate, n-C14:0), EC 3.1.1.5
   1-tetradecanoyl-sn-glycerol 3-phosphate + H2O → Glycerol 3-phosphate + H+ + tetradecanoate (n-C14:0)  (cytosol)
   Genes: ERR2221182.contigs.RAST.CDS.1426
   MetaNetX MNXR3270

38. glycerol-3-phosphate acyltransferase (C14:1), EC 2.3.1.15
   Glycerol 3-phosphate + cis-tetradec-7-enoyl-[acyl-carrier protein] (n-C14:1) → 1-tetradec-7-enoyl-sn-glycerol 3-phosphate + acyl carrier protein  (cytosol)
   Genes: ERR2221182.contigs.RAST.CDS.1804 and ERR2221182.contigs.RAST.CDS.2863
   MetaNetX MNXR69066

39. 1-tetradec-7-enoyl-sn-glycerol 3-phosphate O-acyltransferase (n-C14:1), EC 2.3.1.51
   1-tetradec-7-enoyl-sn-glycerol 3-phosphate + cis-tetradec-7-enoyl-[acyl-carrier protein] (n-C14:1) → acyl carrier protein + 1,2-ditetradec-7-enoyl-sn-glycerol 3-phosphate  (cytosol)
   Genes: ERR2221182.contigs.RAST.CDS.1525 or ERR2221182.contigs.RAST.CDS.2525
   MetaNetX MNXR68313

40. CDP-diacylglycerol synthetase (n-C14:1), EC 2.7.7.41
   CTP + H+ + 1,2-ditetradec-7-enoyl-sn-glycerol 3-phosphate → CDP-1,2-ditetradec-7-enoylglycerol + Diphosphate  (cytosol)
   Genes: ERR2221182.contigs.RAST.CDS.344
   MetaNetX MNXR68649

41. Phosphatidylglycerol synthase (n-C14:1), EC 2.7.8.5
   CDP-1,2-ditetradec-7-enoylglycerol + Glycerol 3-phosphate → CMP + H+ + Phosphatidylglycerophosphate (ditetradec-7-enoyl, n-C14:1)  (cytosol)
   Genes: ERR2221182.contigs.RAST.CDS.108
   MetaNetX MNXR69694

42. Lysophospholipase L1 (2-acylglycerophosphotidate, n-C14:1), EC 3.1.1.5
   1-tetradec-7-enoyl-sn-glycerol 3-phosphate + H2O → Glycerol 3-phosphate + H+ + tetradecenoate (n-C14:1)  (cytosol)
   Genes: ERR2221182.contigs.RAST.CDS.1426
   MetaNetX MNXR69333

43. glycerol-3-phosphate acyltransferase (C16:0), EC 2.3.1.15
   Glycerol 3-phosphate + Palmitoyl-ACP (n-C16:0ACP) → 1-hexadecanoyl-sn-glycerol 3-phosphate + acyl carrier protein  (cytosol)
   Genes: ERR2221182.contigs.RAST.CDS.2863 and ERR2221182.contigs.RAST.CDS.1804
   MetaNetX MNXR69067

44. palmitoyl-1-acylglycerol-3-phosphate O-acyltransferase, EC 2.3.1.51
   1-hexadecanoyl-sn-glycerol 3-phosphate + Palmitoyl-CoA (n-C16:0CoA) → CoA + 1,2-dihexadecanoyl-sn-glycerol 3-phosphate  (cytosol)
   Genes: ERR2221182.contigs.RAST.CDS.1525 or ERR2221182.contigs.RAST.CDS.2525
   MetaNetX MNXR94332

45. CDP-diacylglycerol synthetase (n-C16:0), EC 2.7.7.41
   CTP + H+ + 1,2-dihexadecanoyl-sn-glycerol 3-phosphate → CDP-1,2-dihexadecanoylglycerol + Diphosphate  (cytosol)
   Genes: ERR2221182.contigs.RAST.CDS.344
   MetaNetX MNXR82153

46. Phosphatidylglycerol synthase (n-C16:0), EC 2.7.8.5
   CDP-1,2-dihexadecanoylglycerol + Glycerol 3-phosphate → CMP + H+ + Phosphatidylglycerophosphate (dihexadecanoyl, n-C16:0)  (cytosol)
   Genes: ERR2221182.contigs.RAST.CDS.108
   MetaNetX MNXR69695

47. 1-hexadecanoyl-sn-glycerol 3-phosphate O-acyltransferase (n-C16:0), EC 2.3.1.51
   1-hexadecanoyl-sn-glycerol 3-phosphate + Palmitoyl-ACP (n-C16:0ACP) → acyl carrier protein + 1,2-dihexadecanoyl-sn-glycerol 3-phosphate  (cytosol)
   Genes: ERR2221182.contigs.RAST.CDS.1525 or ERR2221182.contigs.RAST.CDS.2525
   MetaNetX MNXR81583

48. Lysophospholipase L1 (2-acylglycerophosphotidate, n-C16:0), EC 3.1.1.5
   1-hexadecanoyl-sn-glycerol 3-phosphate + H2O → Glycerol 3-phosphate + H+ + Hexadecanoate (n-C16:0)  (cytosol)
   Genes: ERR2221182.contigs.RAST.CDS.1426
   MetaNetX MNXR69334

49. glycerol-3-phosphate acyltransferase (C16:1), EC 2.3.1.15
   Glycerol 3-phosphate + cis-hexadec-9-enoyl-[acyl-carrier protein] (n-C16:1) → 1-hexadec-9-enoyl-sn-glycerol 3-phosphate + acyl carrier protein  (cytosol)
   Genes: ERR2221182.contigs.RAST.CDS.2863 and ERR2221182.contigs.RAST.CDS.1804
   MetaNetX MNXR82925

50. 1-hexadec-7-enoyl-sn-glycerol 3-phosphate O-acyltransferase (n-C16:1), EC 2.3.1.51
   1-hexadec-9-enoyl-sn-glycerol 3-phosphate + cis-hexadec-9-enoyl-[acyl-carrier protein] (n-C16:1) → acyl carrier protein + 1,2-dihexadec-9-enoyl-sn-glycerol 3-phosphate  (cytosol)
   Genes: ERR2221182.contigs.RAST.CDS.2525 or ERR2221182.contigs.RAST.CDS.1525
   MetaNetX MNXR81585

51. CDP-diacylglycerol synthetase (n-C16:1), EC 2.7.7.41
   CTP + H+ + 1,2-dihexadec-9-enoyl-sn-glycerol 3-phosphate → CDP-1,2-dihexadec-9-enoylglycerol + Diphosphate  (cytosol)
   Genes: ERR2221182.contigs.RAST.CDS.344
   MetaNetX MNXR68652

52. Phosphatidylglycerol synthase (n-C16:1), EC 2.7.8.5
   CDP-1,2-dihexadec-9-enoylglycerol + Glycerol 3-phosphate → CMP + H+ + Phosphatidylglycerophosphate (dihexadec-9-enoyl, n-C16:1)  (cytosol)
   Genes: ERR2221182.contigs.RAST.CDS.108
   MetaNetX MNXR69697

53. Lysophospholipase L1 (2-acylglycerophosphotidate, n-C16:1), EC 3.1.1.5
   1-hexadec-9-enoyl-sn-glycerol 3-phosphate + H2O → Glycerol 3-phosphate + H+ + Hexadecenoate (n-C16:1)  (cytosol)
   Genes: ERR2221182.contigs.RAST.CDS.1426
   MetaNetX MNXR80380

54. glycerol-3-phosphate acyltransferase (C18:0), EC 2.3.1.15
   Glycerol 3-phosphate + Octadecanoyl-ACP (n-C18:0ACP) → 1-octadecanoyl-sn-glycerol 3-phosphate + acyl carrier protein  (cytosol)
   Genes: ERR2221182.contigs.RAST.CDS.2863 and ERR2221182.contigs.RAST.CDS.1804
   MetaNetX MNXR82926

55. 1-octadecanoyl-sn-glycerol 3-phosphate O-acyltransferase (n-C18:0), EC 2.3.1.51
   1-octadecanoyl-sn-glycerol 3-phosphate + Octadecanoyl-ACP (n-C18:0ACP) → acyl carrier protein + 1,2-dioctadecanoyl-sn-glycerol 3-phosphate  (cytosol)
   Genes: ERR2221182.contigs.RAST.CDS.1525 or ERR2221182.contigs.RAST.CDS.2525
   MetaNetX MNXR81586

56. Lysophospholipase L1 (2-acylglycerophosphotidate, n-C18:0), EC 3.1.1.5
   1-octadecanoyl-sn-glycerol 3-phosphate + H2O → Glycerol 3-phosphate + H+ + octadecanoate (n-C18:0)  (cytosol)
   Genes: ERR2221182.contigs.RAST.CDS.1426
   MetaNetX MNXR69336

57. glycerol-3-phosphate acyltransferase (C18:1), EC 2.3.1.15
   Glycerol 3-phosphate + cis-octadec-11-enoyl-[acyl-carrier protein] (n-C18:1) → 1-octadec-11-enoyl-sn-glycerol 3-phosphate + acyl carrier protein  (cytosol)
   Genes: ERR2221182.contigs.RAST.CDS.2863 and ERR2221182.contigs.RAST.CDS.1804
   MetaNetX MNXR82928

58. 1-octadec-7-enoyl-sn-glycerol 3-phosphate O-acyltransferase (n-C18:1), EC 2.3.1.51
   1-octadec-11-enoyl-sn-glycerol 3-phosphate + cis-octadec-11-enoyl-[acyl-carrier protein] (n-C18:1) → acyl carrier protein + 1,2-dioctadec-11-enoyl-sn-glycerol 3-phosphate  (cytosol)
   Genes: ERR2221182.contigs.RAST.CDS.1525 or ERR2221182.contigs.RAST.CDS.2525
   MetaNetX MNXR81588

59. CDP-diacylglycerol synthetase (n-C18:1), EC 2.7.7.41
   CTP + H+ + 1,2-dioctadec-11-enoyl-sn-glycerol 3-phosphate → CDP-1,2-dioctadec-11-enoylglycerol + Diphosphate  (cytosol)
   Genes: ERR2221182.contigs.RAST.CDS.344
   MetaNetX MNXR68654

60. Phosphatidylglycerol synthase (n-C18:1), EC 2.7.8.5
   CDP-1,2-dioctadec-11-enoylglycerol + Glycerol 3-phosphate → CMP + H+ + Phosphatidylglycerophosphate (dioctadec-11-enoyl, n-C18:1)  (cytosol)
   Genes: ERR2221182.contigs.RAST.CDS.108
   MetaNetX MNXR69699

61. Lysophospholipase L1 (2-acylglycerophosphotidate, n-C18:1), EC 3.1.1.5
   1-octadec-11-enoyl-sn-glycerol 3-phosphate + H2O → Glycerol 3-phosphate + H+ + octadecenoate (n-C18:1)  (cytosol)
   Genes: ERR2221182.contigs.RAST.CDS.1426
   MetaNetX MNXR69337

62. anteisopentadecanoyl-glycerol-3-phosphate O-acyltransferase, EC 2.3.1.15
   fa4coa,Anteiso-C15:0 CoA Anteisopentadecanoyl-CoA + Glycerol 3-phosphate + H+ → 1-anteisopentadecanoyl-sn-glycerol 3-phosphate (12-methyl-tetradecanoyl, anteiso-C15) + CoA  (cytosol)
   Genes: ERR2221182.contigs.RAST.CDS.2863 and ERR2221182.contigs.RAST.CDS.1804
   MetaNetX MNXR28666

63. anteisopentadecanoyl-1-acylglycerol-3-phosphate O-acyltransferase, EC 2.3.1.51
   1-anteisopentadecanoyl-sn-glycerol 3-phosphate (12-methyl-tetradecanoyl, anteiso-C15) + fa4coa,Anteiso-C15:0 CoA Anteisopentadecanoyl-CoA → CoA + H+ + 1,2-dianteisopentadecanoyl-sn-glycerol 3-phosphate (12-methyl-tetradecanoyl, anteiso-C15)  (cytosol)
   Genes: ERR2221182.contigs.RAST.CDS.2525 or ERR2221182.contigs.RAST.CDS.1525
   MetaNetX MNXR28675

64. anteisopentadecanoyl-phosphatidate cytidylyltransferase, EC 2.7.7.41
   CTP + H+ + 1,2-dianteisopentadecanoyl-sn-glycerol 3-phosphate (12-methyl-tetradecanoyl, anteiso-C15) → CDP-1,2-dianteisopentadecanoylglycerol (12-methyl-tetradecanoyl, anteiso-C15) + Diphosphate  (cytosol)
   Genes: ERR2221182.contigs.RAST.CDS.344
   MetaNetX MNXR80505

65. anteisopentadecanoyl-CDPdiacylglycerolsn-glycerol-3-phosphate 3-phosphatidyltransferase, EC 2.7.8.5
   CDP-1,2-dianteisopentadecanoylglycerol (12-methyl-tetradecanoyl, anteiso-C15) + Glycerol 3-phosphate → CMP + H+ + Phosphatidylglycerophosphate (12-methyl-tetradecanoyl, anteiso-C15)  (cytosol)
   Genes: ERR2221182.contigs.RAST.CDS.108
   MetaNetX MNXR28720

66. anteisoheptadecanoyl-glycerol-3-phosphate O-acyltransferase, EC 2.3.1.15
   fa12coa,Anteiso-C17:0 CoA Anteisoheptadecanoyl-CoA + Glycerol 3-phosphate → 1-anteisoheptadecanoyl-sn-glycerol 3-phosphate (14-methyl-hexadecanoyl, anteiso-C17) + CoA  (cytosol)
   Genes: ERR2221182.contigs.RAST.CDS.1804 and ERR2221182.contigs.RAST.CDS.2863
   MetaNetX MNXR28663

67. anteisoheptadecanoyl-1-acylglycerol-3-phosphate O-acyltransferase, EC 2.3.1.51
   1-anteisoheptadecanoyl-sn-glycerol 3-phosphate (14-methyl-hexadecanoyl, anteiso-C17) + fa12coa,Anteiso-C17:0 CoA Anteisoheptadecanoyl-CoA → CoA + 1,2-dianteisoheptadecanoyl-sn-glycerol 3-phosphate (14-methyl-hexadecanoyl, anteiso-C17)  (cytosol)
   Genes: ERR2221182.contigs.RAST.CDS.2525 or ERR2221182.contigs.RAST.CDS.1525
   MetaNetX MNXR28671

68. anteisoheptadecanoyl-phosphatidate cytidylyltransferase, EC 2.7.7.41
   CTP + H+ + 1,2-dianteisoheptadecanoyl-sn-glycerol 3-phosphate (14-methyl-hexadecanoyl, anteiso-C17) → CDP-1,2-dianteisoheptadecanoylglycerol (14-methyl-hexadecanoyl, anteiso-C17) + Diphosphate  (cytosol)
   Genes: ERR2221182.contigs.RAST.CDS.344
   MetaNetX MNXR80502

69. anteisoheptadecanoyl-CDPdiacylglycerolsn-glycerol-3-phosphate 3-phosphatidyltransferase, EC 2.7.8.5
   CDP-1,2-dianteisoheptadecanoylglycerol (14-methyl-hexadecanoyl, anteiso-C17) + Glycerol 3-phosphate → CMP + H+ + Phosphatidylglycerophosphate (14-methyl-hexadecanoyl, anteiso-C17)  (cytosol)
   Genes: ERR2221182.contigs.RAST.CDS.108
   MetaNetX MNXR28717

70. anteisoheptadecanoyl-Phosphatidylglycerophosphate phosphohydrolase, EC 3.1.3.27
   H2O + Phosphatidylglycerophosphate (14-methyl-hexadecanoyl, anteiso-C17) → Phosphatidylglycerol (14-methyl-hexadecanoyl, anteiso-C17) + phosphate  (cytosol)
   MetaNetX MNXR28723

71. anteisoheptadecanoyl-CDPdiacylglycerol-serine O-phosphatidyltransferase, EC 2.7.8.8
   CDP-1,2-dianteisoheptadecanoylglycerol (14-methyl-hexadecanoyl, anteiso-C17) + L-serine → CMP + H+ + Phosphatidylserine (14-methyl-hexadecanoyl, anteiso-C17)  (cytosol)
   MetaNetX MNXR28684

72. anteisoheptadecanoyl-phosphatidylserine decarboxylase, EC 4.1.1.65
   H+ + Phosphatidylserine (14-methyl-hexadecanoyl, anteiso-C17) → CO2 + Phosphatidylethanolamine (14-methyl-hexadecanoyl, anteiso-C17)  (cytosol)
   MetaNetX MNXR28690

73. isotetradecanoyl-glycerol-3-phosphate O-acyltransferase, EC 2.3.1.15
   Glycerol 3-phosphate + H+ + fa1coa,Iso-C14:0 CoA Isotetradecanoyl-CoA → 1-isotetradecanoyl-sn-glycerol 3-phosphate (12-methyl-tridecanoyl, iso-C14) + CoA  (cytosol)
   Genes: ERR2221182.contigs.RAST.CDS.1804 and ERR2221182.contigs.RAST.CDS.2863
   MetaNetX MNXR28664

Subsystem: Glycerophospholipid metabolism